Lactobacillus kunkeei strain LAnu (Tjmoutinho/Lactobacillus): Ubiquinone and other terpenoid-quinone biosynthesis
Organism: Apilactobacillus kunkeei
7 reactions and 3 genes.
The model file names no subsystems; reactions are grouped by the subsystem or pathway that their identifiers have in BiGG, VMH, KEGG or MetaCyc, so a group may be only a fragment of its pathway.

1. L-Tyrosine:2-oxoglutarate aminotransferase, EC 2.6.1.1, 2.6.1.5, 2.6.1.57
   2-Oxoglutarate + L-Tyrosine <-> L-Glutamate + p-hydroxyphenylpyruvate  (cytosol)
   Genes: 148814_._15_._peg_._1108 or 148814_._15_._peg_._1120 or 148814_._15_._peg_._22

2. rxn03397_c, EC 2.1.1.201
   S-Adenosyl-L-methionine + 2-Octaprenyl-6-methoxy-1,4-benzoquinone -> S-Adenosyl-homocysteine + H+ + 2-Octaprenyl-3-methyl-6-methoxy-1,4-benzoquinone  (cytosol)

3. 2-Octaprenyl-3-methyl-6-methoxy-1,4-benzoquinone ,NADPH2:oxygen oxidoreductase, EC 1.14.13.-
   NADPH + O2 + H+ + 2-Octaprenyl-3-methyl-6-methoxy-1,4-benzoquinone -> H2O + NADP + 2-Octaprenyl-3-methyl-5-hydroxy-6-methoxy-1,4-benzoquinone  (cytosol)

4. 3-demethylubiquinone-9 3-o-methyltransferase, EC 2.1.1.64
   S-Adenosyl-L-methionine + 2-Octaprenyl-3-methyl-5-hydroxy-6-methoxy-1,4-benzoquinone -> S-Adenosyl-homocysteine + H+ + Ubiquinone-8  (cytosol)

5. S-adenosyl-L-methionine:3-(all-trans-octaprenyl)benzene-1,2-diol 2-O-methyltransferase, EC 2.1.1.222
   S-Adenosyl-L-methionine + 2-Octaprenyl-6-hydroxyphenol -> S-Adenosyl-homocysteine + H+ + 2-Octaprenyl-6-methoxyphenol  (cytosol)

6. all-trans-octaprenyl-diphosphate:4-hydroxybenzoate 3-octaprenyltransferase, EC 2.5.1.-, 2.5.1.39
   4-Hydroxybenzoate + Farnesylfarnesylgeraniol -> PPi + H+ + 3-Octaprenyl-4-hydroxybenzoate  (cytosol)

7. 3-octaprenyl-4-hydroxybenzoate carboxy-lyase, EC 4.1.1.-
   H+ + 3-Octaprenyl-4-hydroxybenzoate -> CO2 + 2-Octaprenylphenol  (cytosol)

Genes: 148814_._15_._peg_._1108, 148814_._15_._peg_._1120, 148814_._15_._peg_._22